One subsystem of AGORA2 Escherichia coli DEC5B, a genome-scale metabolic model of Escherichia coli DEC5B, version 2.01: 6 reactions and 11 genes.

1. GTP:alpha-D-glucose-1-phosphate guanylyltransferase
   D-Glucose 1-phosphate + GTP + proton → GDP-glucose + Diphosphate  (cytosol)
   Genes: WP_000011613.1 or ECDEC5B_RS18930

2. CDP-3,6-dideoxy-D-glucose 2-epimerase
   CDP-3,6-dideoxy-D-glucose ⇌ CDP-3,6-dideoxy-D-mannose  (cytosol)
   Genes: ECDEC5B_RS02260 or WP_000866672.1

3. ADP:glucose-1-phosphate adenylyltransferase
   ADP + D-Glucose 1-phosphate + proton ⇌ ADP alpha-D-glucoside(2-) + hydrogenphosphate  (cytosol)
   Genes: WP_001090366.1

4. Glucose-1-Phosphate Thymidylyltransferase, EC 2.7.7.24
   dTTP + D-Glucose 1-phosphate + proton → dTDP-glucose(2-) + Diphosphate  (cytosol)
   Genes: WP_000676061.1 or ECDEC5B_RS02245

5. DTDPglucose 4, 6-Dehydratase, EC 4.2.1.46
   dTDP-glucose(2-) → dTDP-4-dehydro-6-deoxy-alpha-D-glucose(2-) + Water  (cytosol)
   Genes: ECDEC5B_RS02250 or WP_001226610.1

6. ATP:D-ribose-5-phosphate 1-phosphotransferase
   ATP + alpha-D-Ribose 5-phosphate ⇌ ADP + proton + D-Ribose 1,5-bisphosphate  (cytosol)
   Genes: WP_000068079.1 or ECDEC5B_RS17295

Genes: WP_000011613.1, ECDEC5B_RS18930, ECDEC5B_RS02260, WP_000866672.1, WP_001090366.1, WP_000676061.1, ECDEC5B_RS02245, WP_000068079.1, ECDEC5B_RS17295, ECDEC5B_RS02250, WP_001226610.1

Subsystem: Nucleotide sugar metabolism